AGORA2 Streptococcus agalactiae CCUG 37741: Miscellaneous
Organism: Streptococcus agalactiae CCUG 37741
10 reactions and 17 genes.

- L-arginine + Glyceraldehyde 3-phosphate <-> H+ + L-N2-(2-Carboxyethyl)arginine + phosphate in the cytosol. D-Glyceraldehyde 3-phosphate phosphatase, encoded by murA or WP_001226242.1 or SAG0064_RS115010 or SAG0064_RS115125.
- CO2 + H2O <-> H+ + Bicarbonate in the cytosol. Carboxylic Acid Dissociation (EC 4.2.1.1), encoded by SAG0064_RS114470 or (WP_000214742.1 or QOR44_RS02155).
- Peptidylproline-(Omega=0) <-> Peptidylproline-(Omega=180) in the cytosol. Peptidylproline Cis-Trans-Isomerase (EC 5.2.1.8), encoded by WP_000933071.1.
- tRNA-Containing-N7-Methylguanine + S-Adenosyl-L-homocysteine + H+ <-> tRNA-Guanine + S-Adenosyl-L-methionine in the cytosol. S-Adenosyl-L-Methionine:tRNA Guanine N7-Methyltransferase; (EC 2.1.1.33), encoded by WP_000670052.1 or WP_001877942.1 or WP_001175007.1 or WP_029666361.1.
- 2-Hydroxymethylnaphthalene + NAD+ <-> 2-Naphthaldehyde + H+ + NADH in the cytosol. alcohol:NAD+ oxidoreductase, encoded by SAG0064_RS118340 or QOR44_RS07990 or SAG0064_RS117375 or SAG0064_RS117370.
- 1-Hydroxymethylnaphthalene + NAD+ <-> 1-Naphthaldehyde + H+ + NADH in the cytosol. alcohol:NAD+ oxidoreductase, encoded by SAG0064_RS117375 or SAG0064_RS117370 or QOR44_RS07990 or SAG0064_RS118340.
- Primary alcohol + NAD+ <-> Aldehyde + H+ + NADH in the cytosol. primary_alcohol:NAD+ oxidoreductase, encoded by SAG0064_RS117370 or SAG0064_RS117375 or SAG0064_RS118340 or QOR44_RS07990.
- Secondary alcohol + NAD+ <-> H+ + Ketone + NADH in the cytosol. Secondary_alcohol:NAD+ oxidoreductase, encoded by SAG0064_RS117375 or SAG0064_RS117370 or QOR44_RS07990 or SAG0064_RS118340.
- D-tagatofuranose 6-phosphate(2-) + CTP <-> D-tagatofuranose 1,6-bisphosphate(4-) + CDP + H+ in the cytosol. CTP:D-Tagatose 6-Phosphate 1-Phosphotransferase, encoded by SAG0064_RS113075.
- D-tagatofuranose 6-phosphate(2-) + ITP(3-) <-> D-tagatofuranose 1,6-bisphosphate(4-) + H+ + IDP(3-) in the cytosol. ITP:D-Tagatose 6-Phosphate 1-Phosphotransferase, encoded by SAG0064_RS113075.

Genes: murA, WP_001226242.1, SAG0064_RS115010, SAG0064_RS115125, SAG0064_RS114470, WP_000214742.1, QOR44_RS02155, WP_000933071.1, WP_000670052.1, WP_001877942.1, WP_001175007.1, WP_029666361.1, SAG0064_RS118340, QOR44_RS07990, SAG0064_RS117375, SAG0064_RS117370, SAG0064_RS113075